One subsystem of AGORA2 Salmonella enterica subsp enterica serovar Mississippi str 2010K 1406, a genome-scale metabolic model of Salmonella enterica subsp enterica serovar Mississippi str 2010K 1406, version 2.01: 30 reactions and 44 genes.

reaction | equation | compartment | EC | gene rule | PMID
5-dehydro-D-gluconate reductase | 5-Dehydro-D-gluconate + proton + Nicotinamide adenine dinucleotide phosphate - reduced <-> D-gluconate + Nicotinamide adenine dinucleotide phosphate | cytosol | 1.1.1.69 | B389_RS0100085 or WP_000998683.1 | -
Gluconate dehydratase | D-gluconate -> 2-Dehydro-3-deoxy-D-gluconate + Water | cytosol | 4.2.1.39 | WP_024136649.1 | -
gluconokinase | ATP + D-gluconate -> 6-Phospho-D-gluconate + ADP + proton | cytosol | 2.7.1.12 | (B389_RS0100075 or B389_RS0106565 or WP_000108342.1) or (WP_000108342.1 or B389_RS0106565 or B389_RS0100075) | -
6-phosphogluconate dehydratase | 6-Phospho-D-gluconate -> 2-Dehydro-3-deoxy-D-gluconate 6-phosphate + Water | cytosol | 4.2.1.12 | 1212561.4.4131_2.peg | -
2-dehydro-3-deoxy-phosphogluconate aldolase | 2-Dehydro-3-deoxy-D-gluconate 6-phosphate -> Glyceraldehyde 3-phosphate + Pyruvate | cytosol | 4.1.2.14 | - | -
Transaldolase | Glyceraldehyde 3-phosphate + Sedoheptulose 7-phosphate <-> D-Erythrose 4-phosphate + D-Fructose 6-phosphate | cytosol | 2.2.1.2 | 1212561.4.2639_41.peg or 1212561.4.451_41.peg or 1212561.4.452_41.peg | -
Sedoheptulose 1,7-bisphosphate D-glyceraldehyde-3-phosphate-lyase | Sedoheptulose 1,7-bisphosphate <-> Dihydroxyacetone phosphate + D-Erythrose 4-phosphate | cytosol | 4.1.2.13 | B389_RS0110255 | -
Transketolase | D-Erythrose 4-phosphate + D-xylulose 5-phosphate(2-) <-> D-Fructose 6-phosphate + Glyceraldehyde 3-phosphate | cytosol | 2.2.1.1 | 1212561.4.1114_43.peg or 1212561.4.1115_44.peg or 1212561.4.2125_42.peg or 1212561.4.453_42.peg | -
D-xylulose-5-phosphate:thiamin diphosphate glycolaldehydetransferase | proton + Thiamine diphosphate + D-xylulose 5-phosphate(2-) <-> alpha,beta-Dihydroxyethyl-ThDP + Glyceraldehyde 3-phosphate | cytosol | - | WP_000006777.1 | -
Transketolase | alpha-D-Ribose 5-phosphate + D-xylulose 5-phosphate(2-) <-> Glyceraldehyde 3-phosphate + Sedoheptulose 7-phosphate | cytosol | 2.2.1.1 | 1212561.4.1114_43.peg or 1212561.4.1115_44.peg or 1212561.4.2125_42.peg or 1212561.4.453_42.peg | -
ATPSedoheptulose 7-phosphate 1-phosphotransferase | ATP + Sedoheptulose 7-phosphate -> ADP + proton + Sedoheptulose 1,7-bisphosphate | cytosol | 2.7.1.11 | B389_RS0120795 | -
Phosphogluconate Dehydrogenase | 6-Phospho-D-gluconate + Nicotinamide adenine dinucleotide phosphate -> Carbon dioxide + Nicotinamide adenine dinucleotide phosphate - reduced + D-ribulose 5-phosphate(2-) | cytosol | 1.1.1.351, 1.1.1.44 | 1212561.4.2469_18.peg | -
Ribulose 5-Phosphate 3-Epimerase | D-ribulose 5-phosphate(2-) <-> D-xylulose 5-phosphate(2-) | cytosol | 5.1.3.1 | WP_000816285.1 or B389_RS0120705 or B389_RS0120850 | -
Ribose-5-Phosphate Isomerase | alpha-D-Ribose 5-phosphate <-> D-ribulose 5-phosphate(2-) | cytosol | 5.3.1.6 | - | -
Deoxyribokinase | ATP + 2-deoxy-D-ribose -> 2-deoxy-D-ribose 5-phosphate(2-) + ADP + proton | cytosol | 2.7.1.15 | B389_RS0113965 or WP_000844730.1 or WP_000350272.1 or WP_001637558.1 or B389_RS0112310 | -
Deoxyribose-Phosphate Aldolase | 2-deoxy-D-ribose 5-phosphate(2-) -> Acetaldehyde + Glyceraldehyde 3-phosphate | cytosol | 4.1.2.4 | - | -
2-Deoxy-D-Ribose 1-Phosphate 1, 5-Phosphomutase Ec:5.4.2.7 | 2-Deoxy-D-ribose 1-phosphate <-> 2-deoxy-D-ribose 5-phosphate(2-) | cytosol | 5.4.2.7 | (B389_RS0112950 or WP_000816454.1) or B389_RS0100735 | -
glucose 6-phosphate dehydrogenase | D-Glucose 6-phosphate + Nicotinamide adenine dinucleotide phosphate -> 6-phospho-D-glucono-1,5-lactone + proton + Nicotinamide adenine dinucleotide phosphate - reduced | cytosol | - | B389_RS0120225 or (WP_000240837.1 or WP_000301711.1) | -
6-Phosphogluconolactonase | 6-phospho-D-glucono-1,5-lactone + Water -> 6-Phospho-D-gluconate + proton | cytosol | 3.1.1.31 | 1212561.4.4367_32.peg | -
Glucose dehydrogenase (ubiquinone-8 as acceptor), periplasmatic | D-glucose [periplasm] + Water [periplasm] + Ubiquinone-8 [cytosol] -> D-gluconate [periplasm] + proton [periplasm] + Ubiquinol-8 [cytosol] | several | - | - | -
beta-D-Glucose:quinone 1-oxoreductase (menaquinone) | beta D-glucose + Menaquinone 8 <-> Gluconolactone + Menaquinol 8 | cytosol | - | 1212561.4.1700_17.peg or 1212561.4.1701_17.peg or 1212561.4.591_17.peg | -
beta-D-Glucose:quinone 1-oxoreductase (ubiquinone), irreversible | beta D-glucose + Ubiquinone-8 -> Gluconolactone + Ubiquinol-8 | cytosol | - | 1212561.4.1700_17.peg or 1212561.4.1701_17.peg or 1212561.4.591_17.peg | -
ATP:Sedoheptulose 1-Phosphotransferase | Sedoheptulose + ATP <-> Sedoheptulose 1-phosphate + ADP + proton | cytosol | 2.7.1.3 | B389_RS0119085 | -
L-idonate 5-dehydrogenase | 5-Dehydro-D-gluconate + proton + Nicotinamide adenine dinucleotide - reduced <-> L-Idonate + Nicotinamide adenine dinucleotide | cytosol | 1.1.1.264 | (B389_RS0100080 or WP_000453345.1) or (B389_RS0100080 or WP_000453345.1) | -
L-indonate 5-dehydrogenase (NADP) | 5-Dehydro-D-gluconate + proton + Nicotinamide adenine dinucleotide phosphate - reduced -> L-Idonate + Nicotinamide adenine dinucleotide phosphate | cytosol | 1.1.1.264 | (WP_000453345.1 or B389_RS0100080) or (WP_000453345.1 or B389_RS0100080) | -
Phosphopentomutase | alpha-D-Ribose 1-phosphate <-> alpha-D-Ribose 5-phosphate | cytosol | 5.4.2.-, 5.4.2.2, 5.4.2.7 | (WP_000816454.1 or B389_RS0112950) or B389_RS0100735 | -
Ribokinase | ATP + D-ribose -> ADP + proton + alpha-D-Ribose 5-phosphate | cytosol | 2.7.1.15 | B389_RS0112310 or WP_001637558.1 or WP_000844730.1 or WP_000350272.1 or B389_RS0113965 | -
D-Ribulokinase | ATP + D-ribulose -> ADP + proton + D-ribulose 5-phosphate(2-) | cytosol | 2.7.1.47 | (B389_RS0113660 or WP_000951822.1) or (WP_001182175.1 or B389_RS0112510) | -
L-ribulokinase (L-ribulose) | ATP + L-Ribulose -> ADP + proton + L-Ribulose 5-phosphate | cytosol | 2.7.1.16 | WP_000951822.1 or B389_RS0113660 | -
Xylulokinase | ATP + D-xylulose -> ADP + proton + D-xylulose 5-phosphate(2-) | cytosol | 2.7.1.17 | B389_RS0110665 | -

Genes: B389_RS0100085, WP_000998683.1, B389_RS0113965, WP_000844730.1, WP_000350272.1, WP_001637558.1, B389_RS0112310, 1212561.4.4131_2.peg, B389_RS0110255, B389_RS0120225, WP_000240837.1, WP_000301711.1, WP_024136649.1, 1212561.4.2469_18.peg, B389_RS0100075, B389_RS0106565, WP_000108342.1, 1212561.4.1700_17.peg, 1212561.4.1701_17.peg, 1212561.4.591_17.peg, B389_RS0119085, B389_RS0100080, WP_000453345.1, B389_RS0120795, 1212561.4.4367_32.peg, WP_000816454.1, B389_RS0112950, B389_RS0100735, B389_RS0113660, WP_000951822.1, WP_001182175.1, B389_RS0112510, WP_000816285.1, B389_RS0120705, B389_RS0120850, 1212561.4.2639_41.peg, 1212561.4.451_41.peg, 1212561.4.452_41.peg, WP_000006777.1, 1212561.4.1114_43.peg, 1212561.4.1115_44.peg, 1212561.4.2125_42.peg, 1212561.4.453_42.peg, B389_RS0110665

Subsystem: Pentose phosphate pathway